One subsystem of 511145.12.PATRIC.KEGGprot.bhi (csbl/cdifficile_diet_interactions), a genome-scale metabolic model of an organism or community that the file does not name: 15 reactions and 17 genes.
The model file names no subsystems; reactions are grouped by the subsystem or pathway that their identifiers have in BiGG, VMH, KEGG or MetaCyc, so a group may be only a fragment of its pathway.
Identifiers like eco:b1406 are KEGG genes, often of other species, which seem to stand in for this genome's matching genes.

reaction | equation | compartment | EC | gene rule | PMID
PYRIDOXINE-4-DEHYDROGENASE-RXN | Pyridoxol + NADP <-> Pyridoxal + NADPH + H+ | cytosol | 1.1.1.65 | eco:b1406 or rru:Rru_A1059 or hao:PCC7418_2414 or bur:Bcep18194_B2855 | -
Rxnbwi-11.D | ATP + Pyridoxal <-> Pyridoxal phosphate + ADP + H+ | cytosol | 2.7.1.35 | eoi:ECO111_2106 or rsk:RSKD131_0231 or eco:b2418 | -
O-Phospho-4-hydroxy-L-threonine phospho-lyase (adding water) | 4-(Phosphonooxy)-threonine + H2O -> 4-Hydroxy-L-threonine + Phosphate | cytosol | 4.2.3.1 | eco:b0004 or chyo:CHH_0674 | -
2.7.1.35 (Plastidal) | ATP + Pyridoxol <-> Pyridoxine phosphate + ADP + H+ | cytosol | 2.7.1.-, 2.7.1.35 | eoi:ECO111_2106 or rsk:RSKD131_0231 or eco:b2418 | -
1.4.3.5 (Plastidal) | O2 + Pyridoxine phosphate -> Pyridoxal phosphate + H2O2 | cytosol | 1.4.3.5 | eco:b1638 | -
2.7.1.35 (Plastidal) | PM + ATP <-> Pyridoxamine phosphate + ADP + H+ | cytosol | 2.7.1.35 | eoi:ECO111_2106 or rsk:RSKD131_0231 or eco:b2418 | -
1.4.3.5 (Plastidal) | H2O + O2 + Pyridoxamine phosphate -> NH3 + Pyridoxal phosphate + H2O2 | cytosol | 1.4.3.5 | eco:b1638 | -
Pyridoxine:oxygen oxidoreductase (deaminating) | O2 + Pyridoxol -> H2O2 + Pyridoxal | cytosol | 1.1.3.12, 1.4.3.5 | eco:b1638 | -
Pyridoxamine:oxygen oxidoreductase (deaminating) | PM + H2O + O2 -> NH3 + H2O2 + Pyridoxal | cytosol | 1.4.3.5 | eco:b1638 | -
O-Phospho-4-hydroxy-L-threonine:2-oxoglutarate aminotransferase | 4-(Phosphonooxy)-threonine + 2-Oxoglutarate <-> L-Glutamate + 2-Oxo-3-hydroxy-4-phosphobutanoate | cytosol | 2.6.1.52 | eco:b0907 | -
4-phospho-D-erythronate:NAD+ 2-oxidoreductase | 4-Phosphoerythronate + NAD <-> 2-Oxo-3-hydroxy-4-phosphobutanoate + NADH + H+ | cytosol | 1.1.1.290 | eco:b2320 | -
NAD-dependent threonine 4-phosphate dehydrogenase | NAD + 4-(Phosphonooxy)-threonine <-> 2-Amino-3-oxo-4-phosphonooxybutyrate + NADH + H+ | cytosol | 1.1.1.262 | rhj:HZY79_12550 or eco:b0052 | -
rxn05116 | H+ + 2-Amino-3-oxo-4-phosphonooxybutyrate -> 3-Amino-2-oxopropyl phosphate + CO2 | cytosol | - | rhj:HZY79_12550 or eco:b0052 | -
pyridoxine 5'-phosphate synthase | 3-Amino-2-oxopropyl phosphate + 1-deoxy-D-xylulose5-phosphate -> 2 H2O + Phosphate + H+ + Pyridoxine phosphate | cytosol | 2.6.99.2 | ctt:CtCNB1_0984 or eco:b2564 | -
D-erythrose 4-phosphate:NAD+ oxidoreductase | H2O + NAD + D-Erythrose4-phosphate <-> 4-Phosphoerythronate + NADH + 2 H+ | cytosol | 1.2.1.72 | eco:b2927 | -

Genes: eco:b1406, rru:Rru_A1059, hao:PCC7418_2414, bur:Bcep18194_B2855, eco:b0004, chyo:CHH_0674, eco:b2320, eoi:ECO111_2106, rsk:RSKD131_0231, eco:b2418, eco:b1638, eco:b0907, rhj:HZY79_12550, eco:b0052, ctt:CtCNB1_0984, eco:b2564, eco:b2927

Subsystem: Vitamin B6 metabolism